Biosynthesis of secondary metabolites - Oceanithermus profundus (part 2 of 2)
KEGG pathway opr01110
Organism: Oceanithermus profundus (Prokaryotes > Bacteria > Deinococcota > Oceanithermus)
Projected from a reference pathway through KEGG orthologs, so not all of it need apply to this organism.

Further reactions
trans,trans-Farnesyl diphosphate <=> di-trans,poly-cis-Undecaprenyl diphosphate. trans,trans-Farnesyl diphosphate + 8 Isopentenyl diphosphate <=> di-trans,poly-cis-Undecaprenyl diphosphate + 8 Diphosphate (R06447, EC 2.5.1.31). Catalysed by undecaprenyl diphosphate synthase: Ocepr_1092.
trans,trans-Farnesyl diphosphate <=> all-trans-Octaprenyl diphosphate. trans,trans-Farnesyl diphosphate + 5 Isopentenyl diphosphate <=> all-trans-Octaprenyl diphosphate + 5 Diphosphate (R09248, EC 2.5.1.90). Catalysed by octaprenyl-diphosphate synthase: Ocepr_1668.
Acyl-carrier protein + Malonyl-CoA <=> Malonyl-[acyl-carrier protein]. Malonyl-CoA + Acyl-carrier protein <=> CoA + Malonyl-[acyl-carrier protein] (R01626, EC 2.3.1.39). Catalysed by [acyl-carrier-protein] S-malonyltransferase: Ocepr_1367.
Acetyl-CoA <=> Malonyl-CoA. ATP + Acetyl-CoA + HCO3- <=> ADP + Orthophosphate + Malonyl-CoA (R00742, EC 6.4.1.2). Catalysed by acetyl-CoA carboxylase, biotin carboxylase subunit: Ocepr_1658; acetyl-CoA carboxylase carboxyl transferase subunit alpha: Ocepr_0460; acetyl-CoA carboxylase carboxyl transferase subunit beta: Ocepr_0459; acetyl-CoA carboxylase biotin carboxyl carrier protein: Ocepr_1659.
Acetate <=> Acetyl-CoA. ATP + Acetate + CoA <=> AMP + Diphosphate + Acetyl-CoA (R00235, EC 6.2.1.1). Catalysed by acetyl-CoA synthetase: Ocepr_0923, Ocepr_1473.
Propanoyl-CoA + Acetyl-CoA <=> 2-Methylacetoacetyl-CoA. Propanoyl-CoA + Acetyl-CoA <=> CoA + 2-Methylacetoacetyl-CoA (R00927, EC 2.3.1.16). Catalysed by acetyl-CoA acyltransferase: Ocepr_0934.
Malonyl-CoA <=> Dodecanoyl-[acyl-carrier protein]. Malonyl-CoA + Acetyl-CoA <=> Dodecanoyl-[acyl-carrier protein] (R11671). Catalysed by 3-oxoacyl-[acyl-carrier protein] reductase: Ocepr_1368, Ocepr_1573, Ocepr_1736; enoyl-[acyl-carrier protein] reductase I: Ocepr_2031; [acyl-carrier-protein] S-malonyltransferase: Ocepr_1367.
L-Aspartate <=> Oxaloacetate. L-Aspartate + 2-Oxoglutarate <=> Oxaloacetate + L-Glutamate (R00355, EC 2.6.1.1). Catalysed by aspartate aminotransferase: Ocepr_2121.
Oxaloacetate <=> Phosphoenolpyruvate. ATP + Oxaloacetate <=> ADP + Phosphoenolpyruvate + CO2 (R00341, EC 4.1.1.49). Catalysed by phosphoenolpyruvate carboxykinase (ATP): Ocepr_0495.
Pyruvate <=> Phosphoenolpyruvate. ATP + Pyruvate + H2O <=> AMP + Phosphoenolpyruvate + Orthophosphate (R00199, EC 2.7.9.2). Catalysed by pyruvate, water dikinase: Ocepr_0765.
Pyruvate <=> Phosphoenolpyruvate. ATP + Pyruvate <=> ADP + Phosphoenolpyruvate (R00200, EC 2.7.1.40). Catalysed by pyruvate kinase: Ocepr_0004.
Pyruvate <=> Acetyl-CoA. Pyruvate + CoA + NAD+ <=> Acetyl-CoA + CO2 + NADH + H+ (R00209, EC 1.2.1.104). Catalysed by dihydrolipoyl dehydrogenase: Ocepr_1753.
Pyruvate <=> Acetyl-CoA. 2 Reduced ferredoxin + Acetyl-CoA + CO2 + 2 H+ <=> 2 Oxidized ferredoxin + Pyruvate + CoA (R01196, EC 1.2.7.1, 1.2.7.11). Catalysed by pyruvate ferredoxin oxidoreductase beta subunit: Ocepr_1062; 2-oxoglutarate/2-oxoacid ferredoxin oxidoreductase subunit alpha: Ocepr_1225, Ocepr_1761; 2-oxoglutarate/2-oxoacid ferredoxin oxidoreductase subunit beta: Ocepr_1224, Ocepr_1762; pyruvate-ferredoxin/flavodoxin oxidoreductase: Ocepr_1061.
4-Coumarate <=> 4-Hydroxystyrene. 4-Coumarate <=> 4-Hydroxystyrene + CO2 (R02952, EC 4.1.1.102). Catalysed by flavin prenyltransferase: Ocepr_0361.
Sinapyl alcohol <=> Syringyl lignin (R03919, EC 1.11.1.21). Catalysed by catalase-peroxidase: Ocepr_1946.
L-Tyrosine <=> 3-(4-Hydroxyphenyl)pyruvate. L-Tyrosine + 2-Oxoglutarate <=> 3-(4-Hydroxyphenyl)pyruvate + L-Glutamate (R00734, EC 2.6.1.1, 2.6.1.9). Catalysed by aspartate aminotransferase: Ocepr_2121; histidinol-phosphate aminotransferase: Ocepr_0401, Ocepr_0578.
Coniferyl alcohol <=> Guaiacyl lignin (R02596, EC 1.11.1.21). Catalysed by catalase-peroxidase: Ocepr_1946.
4-Coumaryl alcohol <=> p-Hydroxyphenyl lignin (R04007, EC 1.11.1.21). Catalysed by catalase-peroxidase: Ocepr_1946.
Dimethylallyl diphosphate <=> tRNA containing 6-isopentenyladenosine. Dimethylallyl diphosphate + tRNA adenine <=> Diphosphate + tRNA containing 6-isopentenyladenosine (R01122, EC 2.5.1.75). Catalysed by tRNA dimethylallyltransferase: Ocepr_0922.
Dimethylallyl diphosphate <=> 1-Hydroxy-2-methyl-2-butenyl 4-diphosphate. Dimethylallyl diphosphate + 2 Oxidized ferredoxin + H2O <=> 1-Hydroxy-2-methyl-2-butenyl 4-diphosphate + 2 Reduced ferredoxin + 2 H+ (R08210, EC 1.17.7.4). Catalysed by 4-hydroxy-3-methylbut-2-en-1-yl diphosphate reductase: Ocepr_0064.
Chorismate <=> 3-[(1-Carboxyvinyl)oxy]benzoate. Chorismate <=> 3-[(1-Carboxyvinyl)oxy]benzoate + H2O (R10666, EC 4.2.1.151). Catalysed by chorismate dehydratase: Ocepr_1307.
3-[(1-Carboxyvinyl)oxy]benzoate <=> 6-Amino-6-deoxyfutalosine. S-Adenosyl-L-methionine + 3-[(1-Carboxyvinyl)oxy]benzoate + H2O <=> 6-Amino-6-deoxyfutalosine + L-Methionine + HCO3- (R10667, EC 2.5.1.120). Catalysed by aminodeoxyfutalosine synthase: Ocepr_1306.
Dehypoxanthine futalosine <=> Cyclic dehypoxanthine futalosine. Dehypoxanthine futalosine + S-Adenosyl-L-methionine <=> Cyclic dehypoxanthine futalosine + 5'-Deoxyadenosine + L-Methionine (R08588, EC 1.21.98.1). Catalysed by cyclic dehypoxanthinyl futalosine synthase: Ocepr_1072.
Cyclic dehypoxanthine futalosine <=> 1,4-Dihydroxy-6-naphthoate. Cyclic dehypoxanthine futalosine <=> 1,4-Dihydroxy-6-naphthoate + Glycerone (R08589, EC 4.1.99.29). Catalysed by 5,8-dihydroxy-2-naphthoate synthase: Ocepr_0314.
6-Amino-6-deoxyfutalosine <=> Futalosine. 6-Amino-6-deoxyfutalosine + H2O <=> Futalosine + Ammonia (R10695, EC 3.5.4.40). Catalysed by aminodeoxyfutalosine deaminase: Ocepr_1071.
Futalosine <=> Dehypoxanthine futalosine. Futalosine + H2O <=> Dehypoxanthine futalosine + Hypoxanthine (R08587, EC 3.2.2.26). Catalysed by futalosine hydrolase: Ocepr_2008.
Diacetyl <=> (S)-Acetoin. Diacetyl + NADH + H+ <=> (S)-Acetoin + NAD+ (R09078, EC 1.1.1.304). Catalysed by meso-butanediol dehydrogenase / (S,S)-butanediol dehydrogenase / diacetyl reductase: Ocepr_2100.
2-Oxoglutarate <=> (R)-2-Hydroxybutane-1,2,4-tricarboxylate. Acetyl-CoA + H2O + 2-Oxoglutarate <=> (R)-2-Hydroxybutane-1,2,4-tricarboxylate + CoA (R00271, EC 2.3.3.14). Catalysed by homocitrate synthase: Ocepr_1779.
(R)-2-Hydroxybutane-1,2,4-tricarboxylate <=> (Z)-But-1-ene-1,2,4-tricarboxylate. (R)-2-Hydroxybutane-1,2,4-tricarboxylate <=> (Z)-But-1-ene-1,2,4-tricarboxylate + H2O (R03444, EC 4.2.1.114). Catalysed by methanogen homoaconitase large subunit: Ocepr_1780; methanogen homoaconitase small subunit: Ocepr_1781.
2-Oxoglutarate <=> Succinyl-CoA. 2 Reduced ferredoxin + Succinyl-CoA + CO2 + 2 H+ <=> 2 Oxidized ferredoxin + 2-Oxoglutarate + CoA (R01197, EC 1.2.7.11, 1.2.7.3). Catalysed by 2-oxoglutarate/2-oxoacid ferredoxin oxidoreductase subunit alpha: Ocepr_1225, Ocepr_1761; 2-oxoglutarate/2-oxoacid ferredoxin oxidoreductase subunit beta: Ocepr_1224, Ocepr_1762.
2-Oxoglutarate <=> Succinyl-CoA. 2-Oxoglutarate + CoA + NAD+ <=> Succinyl-CoA + CO2 + NADH + H+ (R08549, EC 1.2.1.105). Catalysed by dihydrolipoyl dehydrogenase: Ocepr_1753.
L-Glutamate <=> L-Glutamyl 5-phosphate. ATP + L-Glutamate <=> ADP + L-Glutamyl 5-phosphate (R00239, EC 2.7.2.11). Catalysed by glutamate 5-kinase: Ocepr_1403.
L-Glutamate <=> N-Acetyl-L-glutamate. Acetyl-CoA + L-Glutamate <=> CoA + N-Acetyl-L-glutamate (R00259, EC 2.3.1.1). Catalysed by amino-acid N-acetyltransferase: Ocepr_0772; glutamate N-acetyltransferase / amino-acid N-acetyltransferase: Ocepr_1519.
N-Acetyl-L-glutamate <=> N-Acetyl-L-glutamate 5-phosphate. ATP + N-Acetyl-L-glutamate <=> ADP + N-Acetyl-L-glutamate 5-phosphate (R02649, EC 2.7.2.8). Catalysed by acetylglutamate kinase: Ocepr_0026.
Uroporphyrinogen I <=> Coproporphyrinogen I. Uroporphyrinogen I <=> Coproporphyrinogen I + 4 CO2 (R04972, EC 4.1.1.37). Catalysed by uroporphyrinogen decarboxylase: Ocepr_1051.
Coproporphyrinogen III <=> Coproporphyrin III. Coproporphyrinogen III + 3 Oxygen <=> Coproporphyrin III + 3 Hydrogen peroxide (R04178, EC 1.3.3.15). Catalysed by protoporphyrinogen/coproporphyrinogen III oxidase: Ocepr_1049.
Protoporphyrin <=> Magnesium protoporphyrin. ATP + Protoporphyrin + Magnesium cation + H2O <=> ADP + Orthophosphate + Magnesium protoporphyrin + 2 H+ (R03877, EC 6.6.1.1). Catalysed by magnesium chelatase subunit I: Ocepr_0185.
Heme <=> Heme O. Heme + H2O + trans,trans-Farnesyl diphosphate <=> Heme O + Diphosphate (R07411, EC 2.5.1.141). Catalysed by heme o synthase: Ocepr_0494.
3-Phospho-D-glycerate <=> 3-Phospho-D-glyceroyl phosphate. ATP + 3-Phospho-D-glycerate <=> ADP + 3-Phospho-D-glyceroyl phosphate (R01512, EC 2.7.2.3). Catalysed by phosphoglycerate kinase: Ocepr_1140.
3-Phospho-D-glycerate <=> 3-Phosphonooxypyruvate. 3-Phospho-D-glycerate + NAD+ <=> 3-Phosphonooxypyruvate + NADH + H+ (R01513, EC 1.1.1.95). Catalysed by D-3-phosphoglycerate dehydrogenase / 2-oxoglutarate reductase: Ocepr_1066.
L-Serine <=> Pyruvate. L-Serine <=> Pyruvate + Ammonia (R00220, EC 4.3.1.17, 4.3.1.19). Catalysed by L-serine dehydratase: Ocepr_1048, Ocepr_1204; threonine dehydratase: Ocepr_0388.
L-Homocysteine <=> L-Methionine. 5-Methyltetrahydrofolate + L-Homocysteine <=> Tetrahydrofolate + L-Methionine (R00946, EC 2.1.1.13). Catalysed by 5-methyltetrahydrofolate--homocysteine methyltransferase: Ocepr_1445.
2-(2'-Methylthio)ethylmalic acid <=> 3-(2'-Methylthio)ethylmalic acid (R08620, EC 4.2.1.170). Catalysed by 3-isopropylmalate/(R)-2-methylmalate dehydratase large subunit: Ocepr_0799.
2-Oxo-5-methylthiopentanoic acid <=> Homomethionine. 2-Oxo-5-methylthiopentanoic acid + L-Amino acid <=> Homomethionine + 2-Oxo acid (R08622, EC 2.6.1.-). Catalysed by branched-chain amino acid aminotransferase: Ocepr_1966.
D-Glycerate <=> 2-Phospho-D-glycerate. D-Glycerate + ATP <=> 2-Phospho-D-glycerate + ADP (R08572, EC 2.7.1.165). Catalysed by glycerate 2-kinase: Ocepr_1765.
2-Phospho-D-glycerate <=> Phosphoenolpyruvate. 2-Phospho-D-glycerate <=> Phosphoenolpyruvate + H2O (R00658, EC 4.2.1.11). Catalysed by enolase 1/2/3: Ocepr_0003.
2-Phospho-D-glycerate <=> 3-Phospho-D-glycerate (R01518, EC 5.4.2.12). Catalysed by 2,3-bisphosphoglycerate-independent phosphoglycerate mutase: Ocepr_0246.
Ammonia <=> L-Glutamine. L-Glutamine + H2O <=> L-Glutamate + Ammonia (R00256, EC 6.3.5.5). Catalysed by carbamoyl-phosphate synthase large subunit: Ocepr_1330; carbamoyl-phosphate synthase small subunit: Ocepr_0773.
L-Proline <=> (S)-1-Pyrroline-5-carboxylate. L-Proline + NAD+ <=> (S)-1-Pyrroline-5-carboxylate + NADH + H+ (R01248, EC 1.5.1.2). Catalysed by pyrroline-5-carboxylate reductase: Ocepr_1086.
L-Proline <=> (S)-1-Pyrroline-5-carboxylate. L-Proline + NADP+ <=> (S)-1-Pyrroline-5-carboxylate + NADPH + H+ (R01251, EC 1.5.1.2). Catalysed by pyrroline-5-carboxylate reductase: Ocepr_1086.
L-Proline <=> (S)-1-Pyrroline-5-carboxylate. L-Proline + Quinone <=> (S)-1-Pyrroline-5-carboxylate + Hydroquinone (R01253, EC 1.5.5.2). Catalysed by proline dehydrogenase: Ocepr_2043.
ATP + Glycerol <=> ADP + sn-Glycerol 3-phosphate (R00847, EC 2.7.1.30). Catalysed by glycerol kinase: Ocepr_0084, Ocepr_1804.
Phosphatidate <=> CDP-diacylglycerol. CTP + Phosphatidate <=> Diphosphate + CDP-diacylglycerol (R01799, EC 2.7.7.41). Catalysed by phosphatidate cytidylyltransferase: Ocepr_1091.
Phosphatidate <=> 1-Acyl-sn-glycerol 3-phosphate. Phosphatidate + CoA <=> 1-Acyl-sn-glycerol 3-phosphate + Acyl-CoA (R02241, EC 2.3.1.51). Catalysed by 1-acyl-sn-glycerol-3-phosphate acyltransferase: Ocepr_0569.
1,2-Diacyl-sn-glycerol <=> Phosphatidate. ATP + 1,2-Diacyl-sn-glycerol <=> ADP + Phosphatidate (R02240, EC 2.7.1.107). Catalysed by diacylglycerol kinase (ATP): Ocepr_1197.
ADP <=> ATP. ATP + NDP <=> ADP + Nucleoside triphosphate (R00331, EC 2.7.4.6). Catalysed by nucleoside-diphosphate kinase: Ocepr_2116.
L-Glutamate 5-semialdehyde <=> L-Glutamyl 5-phosphate. L-Glutamate 5-semialdehyde + Orthophosphate + NADP+ <=> L-Glutamyl 5-phosphate + NADPH + H+ (R03313, EC 1.2.1.41). Catalysed by glutamate-5-semialdehyde dehydrogenase: Ocepr_1404.
N-Acetyl-L-glutamate 5-semialdehyde <=> N-Acetyl-L-glutamate 5-phosphate. N-Acetyl-L-glutamate 5-semialdehyde + Orthophosphate + NADP+ <=> N-Acetyl-L-glutamate 5-phosphate + NADPH + H+ (R03443, EC 1.2.1.38). Catalysed by N-acetyl-gamma-glutamyl-phosphate reductase: Ocepr_1520.
S-Adenosylmethioninamine + Putrescine <=> Spermidine. S-Adenosylmethioninamine + Putrescine <=> 5'-Methylthioadenosine + Spermidine (R01920, EC 2.5.1.16). Catalysed by spermidine synthase: Ocepr_0193.
sn-Glycerol 3-phosphate <=> Glycerone phosphate. sn-Glycerol 3-phosphate + NAD+ <=> Glycerone phosphate + NADH + H+ (R00842, EC 1.1.1.94). Catalysed by glycerol-3-phosphate dehydrogenase (NAD(P)+): Ocepr_1426.
sn-Glycerol 3-phosphate <=> Glycerone phosphate. sn-Glycerol 3-phosphate + NADP+ <=> Glycerone phosphate + NADPH + H+ (R00844, EC 1.1.1.94). Catalysed by glycerol-3-phosphate dehydrogenase (NAD(P)+): Ocepr_1426.
sn-Glycerol 3-phosphate <=> Glycerone phosphate. sn-Glycerol 3-phosphate + FAD <=> Glycerone phosphate + FADH2 (R00848, EC 1.1.5.3). Catalysed by glycerol-3-phosphate dehydrogenase: Ocepr_1805.
sn-Glycerol 3-phosphate <=> 1-Acyl-sn-glycerol 3-phosphate. Acyl phosphate + sn-Glycerol 3-phosphate <=> 1-Acyl-sn-glycerol 3-phosphate + Orthophosphate (R12241, EC 2.3.1.275). Catalysed by acyl phosphate:glycerol-3-phosphate acyltransferase: Ocepr_0731, Ocepr_0753, Ocepr_1525.
D-Ribulose 5-phosphate <=> D-Xylulose 5-phosphate (R01529, EC 5.1.3.1). Catalysed by ribulose-phosphate 3-epimerase: Ocepr_0366, Ocepr_0783.
2-Polyprenyl-6-methoxy-1,4-benzoquinone <=> 2-Polyprenyl-3-methyl-6-methoxy-1,4-benzoquinone. 2-Polyprenyl-6-methoxy-1,4-benzoquinone + S-Adenosyl-L-methionine <=> 2-Polyprenyl-3-methyl-6-methoxy-1,4-benzoquinone + S-Adenosyl-L-homocysteine (R08774). Catalysed by demethylmenaquinone methyltransferase / 2-methoxy-6-polyprenyl-1,4-benzoquinol methylase: 2-octaprenyl-6-methoxy-1.
D-Fructose 6-phosphate <=> D-Fructose 1,6-bisphosphate. ATP + D-Fructose 6-phosphate <=> ADP + D-Fructose 1,6-bisphosphate (R00756, EC 2.7.1.11). Catalysed by 6-phosphofructokinase 1: Ocepr_1695.
D-Fructose 1,6-bisphosphate <=> Glycerone phosphate + D-Glyceraldehyde 3-phosphate (R01068, EC 4.1.2.13). Catalysed by fructose-bisphosphate aldolase, class II: Ocepr_0454.
D-Glyceraldehyde 3-phosphate <=> Glycerone phosphate (R01015, EC 5.3.1.1). Catalysed by triosephosphate isomerase (TIM): Ocepr_1141.
D-Glyceraldehyde 3-phosphate <=> 3-Phospho-D-glyceroyl phosphate. D-Glyceraldehyde 3-phosphate + Orthophosphate + NAD+ <=> 3-Phospho-D-glyceroyl phosphate + NADH + H+ (R01061, EC 1.2.1.12). Catalysed by glyceraldehyde 3-phosphate dehydrogenase (phosphorylating): Ocepr_1139.
D-Glyceraldehyde 3-phosphate + D-Fructose 6-phosphate <=> D-Erythrose 4-phosphate + D-Xylulose 5-phosphate. D-Fructose 6-phosphate + D-Glyceraldehyde 3-phosphate <=> D-Erythrose 4-phosphate + D-Xylulose 5-phosphate (R01067, EC 2.2.1.1). Catalysed by transketolase: Ocepr_1662, Ocepr_2187, Ocepr_2188.
D-Glyceraldehyde 3-phosphate + Sedoheptulose 7-phosphate <=> D-Xylulose 5-phosphate + D-Ribose 5-phosphate. Sedoheptulose 7-phosphate + D-Glyceraldehyde 3-phosphate <=> D-Ribose 5-phosphate + D-Xylulose 5-phosphate (R01641, EC 2.2.1.1). Catalysed by transketolase: Ocepr_1662, Ocepr_2187, Ocepr_2188.
D-Ribose 5-phosphate <=> 5-Phospho-alpha-D-ribose 1-diphosphate. ATP + D-Ribose 5-phosphate <=> AMP + 5-Phospho-alpha-D-ribose 1-diphosphate (R01049, EC 2.7.6.1). Catalysed by ribose-phosphate pyrophosphokinase: Ocepr_0613, Ocepr_1939.
D-Ribose 5-phosphate <=> D-Ribulose 5-phosphate (R01056, EC 5.3.1.6). Catalysed by ribose 5-phosphate isomerase A: Ocepr_1075.
D-Glyceraldehyde 3-phosphate + Sedoheptulose 7-phosphate <=> D-Erythrose 4-phosphate + D-Fructose 6-phosphate. Sedoheptulose 7-phosphate + D-Glyceraldehyde 3-phosphate <=> D-Erythrose 4-phosphate + D-Fructose 6-phosphate (R08575, EC 2.2.1.2). Catalysed by transaldolase: Ocepr_1146.
D-Fructose 6-phosphate <=> D-Fructose 1,6-bisphosphate. D-Fructose 1,6-bisphosphate + H2O <=> D-Fructose 6-phosphate + Orthophosphate (R00762, EC 3.1.3.11). Catalysed by fructose-1,6-bisphosphatase II: Ocepr_1301.
L-2-Aminoadipate <=> 2-Oxoadipate. L-2-Aminoadipate + 2-Oxoglutarate <=> 2-Oxoadipate + L-Glutamate (R01939, EC 2.6.1.39). Catalysed by 2-aminoadipate transaminase: Ocepr_1477.
2-Oxoadipate <=> Glutaryl-CoA. 2-Oxoadipate + CoA + NAD+ <=> Glutaryl-CoA + CO2 + NADH + H+ (R01933, EC 1.2.1.-). Catalysed by dihydrolipoyl dehydrogenase: Ocepr_1753.
Glutaryl-CoA <=> Crotonoyl-CoA. Glutaryl-CoA + Electron-transferring flavoprotein <=> Crotonoyl-CoA + Reduced electron-transferring flavoprotein + CO2 (R02488, EC 1.3.8.6). Catalysed by glutaryl-CoA dehydrogenase: Ocepr_0707.
Indole <=> L-Tryptophan. L-Serine + Indole <=> L-Tryptophan + H2O (R00674, EC 4.2.1.20). Catalysed by tryptophan synthase alpha chain: Ocepr_1104; tryptophan synthase beta chain: Ocepr_1103.
S-Adenosyl-L-methionine <=> S-Adenosylmethioninamine. S-Adenosyl-L-methionine + H+ <=> S-Adenosylmethioninamine + CO2 (R00178, EC 4.1.1.50). Catalysed by S-adenosylmethionine decarboxylase: Ocepr_0194.
L-Arginine <=> Urea + L-Ornithine. L-Arginine + H2O <=> L-Ornithine + Urea (R00551, EC 3.5.3.1). Catalysed by arginase: Ocepr_1363.
Prephenate <=> 3-(4-Hydroxyphenyl)pyruvate. Prephenate + NAD+ <=> 3-(4-Hydroxyphenyl)pyruvate + CO2 + NADH + H+ (R01728, EC 1.3.1.12). Catalysed by prephenate dehydrogenase: Ocepr_1190.
Isocitrate <=> Oxalosuccinate. Isocitrate + NADP+ <=> Oxalosuccinate + NADPH + H+ (R01899, EC 1.1.1.42). Catalysed by isocitrate dehydrogenase: Ocepr_1260.
Oxalosuccinate <=> 2-Oxoglutarate. Oxalosuccinate <=> 2-Oxoglutarate + CO2 (R00268, EC 1.1.1.42). Catalysed by isocitrate dehydrogenase: Ocepr_1260.
(S)-Malate <=> Fumarate. (S)-Malate <=> Fumarate + H2O (R01082, EC 4.2.1.2). Catalysed by fumarate hydratase, class II: Ocepr_0952.
alpha-D-Glucose 6-phosphate <=> beta-D-Glucose 6-phosphate (R02739, EC 5.3.1.9). Catalysed by glucose-6-phosphate isomerase: Ocepr_0148.
alpha-D-Glucose 6-phosphate <=> beta-D-Fructose 6-phosphate (R02740, EC 5.3.1.9). Catalysed by glucose-6-phosphate isomerase: Ocepr_0148.
alpha-D-Glucose 6-phosphate <=> D-Fructose 6-phosphate (R13199, EC 5.3.1.9). Catalysed by glucose-6-phosphate isomerase: Ocepr_0148.
D-Glucose 6-phosphate <=> D-Glucose. ATP + D-Glucose <=> ADP + D-Glucose 6-phosphate (R00299, EC 2.7.1.2). Catalysed by glucokinase: Ocepr_1700.
D-Glucose 6-phosphate <=> D-Fructose 6-phosphate (R00771, EC 5.3.1.9). Catalysed by glucose-6-phosphate isomerase: Ocepr_0148.
1D-myo-Inositol 3-phosphate <=> myo-Inositol. 1D-myo-Inositol 3-phosphate + H2O <=> myo-Inositol + Orthophosphate (R01187, EC 3.1.3.25). Catalysed by myo-inositol-1(or 4)-monophosphatase: Ocepr_0894.
Starch <=> D-Glucose 1-phosphate. Starch + Orthophosphate <=> Amylose + D-Glucose 1-phosphate (R02111, EC 2.4.1.1). Catalysed by glycogen phosphorylase: Ocepr_0948; 4-alpha-glucanotransferase: Ocepr_1302.
Starch <=> Maltose + Dextrin. Starch <=> Dextrin + Maltose (R02112, EC 3.2.1.133). Catalysed by cyclomaltodextrinase / maltogenic alpha-amylase / neopullulanase: Ocepr_0607, pullulanase (Ocepr_1487), Ocepr_2115.
Maltodextrin <=> Maltose. Maltodextrin + H2O <=> Maltose (R11262, EC 3.2.1.133). Catalysed by cyclomaltodextrinase / maltogenic alpha-amylase / neopullulanase: Ocepr_0607, pullulanase, Ocepr_2115.
L-Homoserine <=> O-Succinyl-L-homoserine. Succinyl-CoA + L-Homoserine <=> CoA + O-Succinyl-L-homoserine (R01777, EC 2.3.1.46). Catalysed by homoserine O-acetyltransferase/O-succinyltransferase: Ocepr_0821.
Succinate <=> Succinyl-CoA. ATP + Succinate + CoA <=> ADP + Orthophosphate + Succinyl-CoA (R00405, EC 6.2.1.5). Catalysed by succinyl-CoA synthetase alpha subunit: Ocepr_1027; succinyl-CoA synthetase beta subunit: Ocepr_1026.
Succinate <=> Fumarate. Quinone + Succinate <=> Hydroquinone + Fumarate (R02164, EC 1.3.5.1). Catalysed by succinate dehydrogenase flavoprotein subunit: Ocepr_1510; succinate dehydrogenase iron-sulfur subunit: Ocepr_1511; succinate dehydrogenase cytochrome b subunit: Ocepr_1508; succinate dehydrogenase membrane anchor subunit: Ocepr_1509.
L-Threonine <=> Glycine. L-Threonine <=> Glycine + Acetaldehyde (R00751, EC 4.1.2.48). Catalysed by threonine aldolase: Ocepr_0233.
L-Threonine <=> 2-Oxobutanoate. L-Threonine <=> 2-Oxobutanoate + Ammonia (R00996, EC 4.3.1.19). Catalysed by threonine dehydratase: Ocepr_0388.
Penicillin <=> 6-Aminopenicillanate. Penicillin + H2O <=> Carboxylate + 6-Aminopenicillanate (R02170, EC 3.5.1.11). Catalysed by penicillin G amidase: Ocepr_2075.
Fe-coproporphyrin III <=> Coproporphyrin III. Fe-coproporphyrin III + 2 H+ <=> Coproporphyrin III + Fe2+ (R11329, EC 4.99.1.9). Catalysed by protoporphyrin/coproporphyrin ferrochelatase: Ocepr_1050.
Aminofructose 6-phosphate <=> Iminoerythrose 4-phosphate. Aminofructose 6-phosphate + D-Ribose 5-phosphate <=> Iminoerythrose 4-phosphate + Sedoheptulose 7-phosphate (R06590, EC 2.2.1.1). Catalysed by transketolase: Ocepr_1662, Ocepr_2187, Ocepr_2188.
AMP <=> ADP. ATP + AMP <=> 2 ADP (R00127, EC 2.7.4.3). Catalysed by adenylate kinase: Ocepr_1607.
IMP <=> 1-(5'-Phosphoribosyl)-5-formamido-4-imidazolecarboxamide. IMP + H2O <=> 1-(5'-Phosphoribosyl)-5-formamido-4-imidazolecarboxamide (R01127, EC 3.5.4.10). Catalysed by phosphoribosylaminoimidazolecarboxamide formyltransferase / IMP cyclohydrolase: IMP cyclohydrolase (Ocepr_0845).
IMP <=> Xanthosine 5'-phosphate. IMP + NAD+ + H2O <=> Xanthosine 5'-phosphate + NADH + H+ (R01130, EC 1.1.1.205). Catalysed by IMP dehydrogenase: Ocepr_0448.
Xanthosine 5'-phosphate <=> Xanthine. Xanthosine 5'-phosphate + Diphosphate <=> Xanthine + 5-Phospho-alpha-D-ribose 1-diphosphate (R02142, EC 2.4.2.8). Catalysed by hypoxanthine phosphoribosyltransferase: Ocepr_0313.
Xanthosine 5'-phosphate <=> Xanthosine. Xanthosine 5'-phosphate + H2O <=> Xanthosine + Orthophosphate (R02719, EC 3.1.3.5). Catalysed by 5'/3'-nucleotidase: 5'-nucleotidase (Ocepr_0137); 5'-nucleotidase / UDP-sugar diphosphatase: Ocepr_0886.
Xanthosine <=> Xanthine. Xanthosine + Orthophosphate <=> Xanthine + alpha-D-Ribose 1-phosphate (R02297, EC 2.4.2.1). Catalysed by purine-nucleoside phosphorylase: Ocepr_0836; purine-nucleoside phosphorylase: Ocepr_0785.
L-Asparagine <=> L-Aspartate. L-Asparagine + H2O <=> L-Aspartate + Ammonia (R00485, EC 3.5.1.1). Catalysed by L-asparaginase: Ocepr_0034; L-asparaginase / beta-aspartyl-peptidase: Ocepr_1219.
5-Phosphoribosylamine <=> 5-Phospho-alpha-D-ribose 1-diphosphate. 5-Phosphoribosylamine + Diphosphate + L-Glutamate <=> L-Glutamine + 5-Phospho-alpha-D-ribose 1-diphosphate + H2O (R01072, EC 2.4.2.14). Catalysed by amidophosphoribosyltransferase: Ocepr_0688.
L-Leucine <=> 4-Methyl-2-oxopentanoate. L-Leucine + 2-Oxoglutarate <=> 4-Methyl-2-oxopentanoate + L-Glutamate (R01090, EC 2.6.1.42). Catalysed by branched-chain amino acid aminotransferase: Ocepr_1966.
Butanoyl-CoA <=> Crotonoyl-CoA. Butanoyl-CoA + FAD <=> FADH2 + Crotonoyl-CoA (R01175, EC 1.3.8.7). Catalysed by acyl-CoA dehydrogenase: Ocepr_1721.
beta-D-Glucose <=> beta-D-Glucose 6-phosphate. ATP + beta-D-Glucose <=> ADP + beta-D-Glucose 6-phosphate (R01600, EC 2.7.1.2). Catalysed by glucokinase: Ocepr_1700.
Apo-[acyl-carrier protein] <=> Acyl-carrier protein. CoA + Apo-[acyl-carrier protein] <=> Adenosine 3',5'-bisphosphate + Acyl-carrier protein (R01625, EC 2.7.8.7). Catalysed by holo-[acyl-carrier protein] synthase: Ocepr_1570.
alpha-D-Glucose <=> alpha-D-Glucose 6-phosphate. ATP + alpha-D-Glucose <=> ADP + alpha-D-Glucose 6-phosphate (R01786, EC 2.7.1.2). Catalysed by glucokinase: Ocepr_1700.
Homoisocitrate <=> 2-Oxoadipate. Homoisocitrate + NAD+ <=> 2-Oxoadipate + CO2 + NADH + H+ (R01934, EC 1.1.1.87). Catalysed by homoisocitrate dehydrogenase: Ocepr_1387.
(R,R)-Butane-2,3-diol <=> (R)-Acetoin. (R,R)-Butane-2,3-diol + NAD+ <=> (R)-Acetoin + NADH + H+ (R02946, EC 1.1.1.4). Catalysed by meso-butanediol dehydrogenase / (S,S)-butanediol dehydrogenase / diacetyl reductase: Ocepr_2100.
(S)-3-Hydroxybutanoyl-CoA <=> Crotonoyl-CoA. (S)-3-Hydroxybutanoyl-CoA <=> Crotonoyl-CoA + H2O (R03026, EC 4.2.1.150). Catalysed by short-chain-enoyl-CoA hydratase: Ocepr_0786.
(S)-2-Methylbutanoyl-CoA <=> 2-Methylbut-2-enoyl-CoA. (S)-2-Methylbutanoyl-CoA + Acceptor <=> 2-Methylbut-2-enoyl-CoA + Reduced acceptor (R03172, EC 1.3.8.7). Catalysed by acyl-CoA dehydrogenase: Ocepr_1721.
Links (S)-2-Methylbutanoyl-CoA and CoA. (S)-2-Methylbutanoyl-CoA + Enzyme N6-(dihydrolipoyl)lysine <=> CoA + [Dihydrolipoyllysine-residue (2-methylpropanoyl)transferase] S-(2-methylbutanoyl)dihydrolipoyllysine (R03174, EC 2.3.1.168). Catalysed by 2-oxoisovalerate dehydrogenase E2 component (dihydrolipoyl transacylase): Ocepr_1752.
(S,S)-Butane-2,3-diol <=> (S)-Acetoin. (S,S)-Butane-2,3-diol + NAD+ <=> (S)-Acetoin + NADH + H+ (R03707, EC 1.1.1.76). Catalysed by meso-butanediol dehydrogenase / (S,S)-butanediol dehydrogenase / diacetyl reductase: Ocepr_2100.
5-Phosphoribosylamine <=> 5'-Phosphoribosylglycinamide. ATP + 5-Phosphoribosylamine + Glycine <=> ADP + Orthophosphate + 5'-Phosphoribosylglycinamide (R04144, EC 6.3.4.13). Catalysed by phosphoribosylamine---glycine ligase: Ocepr_0689.
5'-Phosphoribosylglycinamide <=> 5'-Phosphoribosyl-N-formylglycinamide. 10-Formyltetrahydrofolate + 5'-Phosphoribosylglycinamide <=> Tetrahydrofolate + 5'-Phosphoribosyl-N-formylglycinamide (R04325, EC 2.1.2.2). Catalysed by phosphoribosylglycinamide formyltransferase 1: Ocepr_0691.
5'-Phosphoribosyl-N-formylglycinamide <=> 2-(Formamido)-N1-(5'-phosphoribosyl)acetamidine. ATP + 5'-Phosphoribosyl-N-formylglycinamide + L-Glutamine + H2O <=> ADP + Orthophosphate + 2-(Formamido)-N1-(5'-phosphoribosyl)acetamidine + L-Glutamate (R04463, EC 6.3.5.3). Catalysed by phosphoribosylformylglycinamidine synthase: Ocepr_0685.
2-(Formamido)-N1-(5'-phosphoribosyl)acetamidine <=> Aminoimidazole ribotide. ATP + 2-(Formamido)-N1-(5'-phosphoribosyl)acetamidine <=> ADP + Orthophosphate + Aminoimidazole ribotide (R04208, EC 6.3.3.1). Catalysed by phosphoribosylformylglycinamidine cyclo-ligase: Ocepr_0690.
5-Carboxyamino-1-(5-phospho-D-ribosyl)imidazole <=> 1-(5-Phospho-D-ribosyl)-5-amino-4-imidazolecarboxylate (R07405, EC 5.4.99.18). Catalysed by 5-(carboxyamino)imidazole ribonucleotide mutase: Ocepr_0687.
1-(5-Phospho-D-ribosyl)-5-amino-4-imidazolecarboxylate <=> 1-(5'-Phosphoribosyl)-5-amino-4-(N-succinocarboxamide)-imidazole. ATP + 1-(5-Phospho-D-ribosyl)-5-amino-4-imidazolecarboxylate + L-Aspartate <=> ADP + Orthophosphate + 1-(5'-Phosphoribosyl)-5-amino-4-(N-succinocarboxamide)-imidazole (R04591, EC 6.3.2.6). Catalysed by phosphoribosylaminoimidazole-succinocarboxamide synthase: Ocepr_0686.
1-(5'-Phosphoribosyl)-5-amino-4-(N-succinocarboxamide)-imidazole <=> 1-(5'-Phosphoribosyl)-5-amino-4-imidazolecarboxamide. 1-(5'-Phosphoribosyl)-5-amino-4-(N-succinocarboxamide)-imidazole <=> Fumarate + 1-(5'-Phosphoribosyl)-5-amino-4-imidazolecarboxamide (R04559, EC 4.3.2.2). Catalysed by adenylosuccinate lyase: Ocepr_0379.
1-(5'-Phosphoribosyl)-5-amino-4-imidazolecarboxamide <=> 1-(5'-Phosphoribosyl)-5-formamido-4-imidazolecarboxamide. 10-Formyltetrahydrofolate + 1-(5'-Phosphoribosyl)-5-amino-4-imidazolecarboxamide <=> Tetrahydrofolate + 1-(5'-Phosphoribosyl)-5-formamido-4-imidazolecarboxamide (R04560, EC 2.1.2.3). Catalysed by phosphoribosylaminoimidazolecarboxamide formyltransferase / IMP cyclohydrolase: IMP cyclohydrolase.
Homoisocitrate <=> (Z)-But-1-ene-1,2,4-tricarboxylate. Homoisocitrate <=> (Z)-But-1-ene-1,2,4-tricarboxylate + H2O (R04371, EC 4.2.1.114). Catalysed by methanogen homoaconitase large subunit: Ocepr_1780; methanogen homoaconitase small subunit: Ocepr_1781.
2-Octaprenyl-6-methoxy-1,4-benzoquinone <=> 2-Octaprenyl-3-methyl-6-methoxy-1,4-benzoquinone. 2-Octaprenyl-6-methoxy-1,4-benzoquinone + S-Adenosyl-L-methionine <=> 2-Octaprenyl-3-methyl-6-methoxy-1,4-benzoquinone + S-Adenosyl-L-homocysteine (R04990). Catalysed by demethylmenaquinone methyltransferase / 2-methoxy-6-polyprenyl-1,4-benzoquinol methylase: 2-octaprenyl-6-methoxy-1.
meso-2,3-Butanediol <=> (R)-Acetoin. meso-2,3-Butanediol + NAD+ <=> (R)-Acetoin + NADH + H+ (R10505, EC 1.1.1.-). Catalysed by meso-butanediol dehydrogenase / (S,S)-butanediol dehydrogenase / diacetyl reductase: Ocepr_2100.
D-Fructose <=> D-Fructose 6-phosphate. ATP + D-Fructose <=> ADP + D-Fructose 6-phosphate (R00760, EC 2.7.1.4). Catalysed by fructokinase: Ocepr_0508.
Sucrose <=> D-Fructose. Sucrose + H2O <=> D-Fructose + D-Glucose (R00801, EC 3.2.1.20). Catalysed by alpha-glucosidase: Ocepr_0509, Ocepr_0606.
(S)-3-Methyl-2-oxopentanoic acid + Enzyme N6-(lipoyl)lysine <=> [Dihydrolipoyllysine-residue (2-methylpropanoyl)transferase] S-(2-methylbutanoyl)dihydrolipoyllysine + CO2 (R04225, EC 1.2.4.4). Catalysed by 2-oxoisovalerate dehydrogenase E1 component subunit alpha: Ocepr_1750; 2-oxoisovalerate dehydrogenase E1 component subunit beta: Ocepr_1751.
Enzyme N6-(dihydrolipoyl)lysine + NAD+ <=> Enzyme N6-(lipoyl)lysine + NADH + H+ (R07618, EC 1.8.1.4). Catalysed by dihydrolipoyl dehydrogenase: Ocepr_1753.

Other genes on the map
Ocepr_0928: pyruvate phosphate dikinase [K01006; EC 2.7.9.1]
Ocepr_1898: phosphate:acyl-(acyl carrier protein) acyltransferase [K03621; EC 2.3.1.274]
N2-acetyl-L-aminoadipate kinase (Ocepr_1796): N-acetylglutamate kinase [K05828; EC 2.7.2.17, 2.7.2.19]
Ocepr_1788: N2-acetyl-L-aminoadipate semialdehyde dehydrogenase; N-acetyl-gamma-glutamyl-phosphate reductase [K05829; EC 1.2.1.103, 1.2.1.106]
Ocepr_1797: acetylornithine aminotransferase apoenzyme; N2-acetyl-L-lysine aminotransferase apoenzyme [K05830; EC 2.6.1.118, 2.6.1.124]

Modules complete in this genome
Valine/isoleucine biosynthesis, pyruvate => valine / 2-oxobutanoate => isoleucine (M00019)
Cysteine biosynthesis, serine => cysteine (M00021)
Tryptophan biosynthesis, chorismate => tryptophan (M00023)
Riboflavin biosynthesis, plants and bacteria, GTP => riboflavin/FMN/FAD (M00125)
Histidine biosynthesis, PRPP => histidine (M00026)
Pantothenate biosynthesis, valine/L-aspartate => pantothenate (M00119)
Threonine biosynthesis, aspartate => homoserine => threonine (M00018)
Leucine biosynthesis, 2-oxoisovalerate => 2-oxoisocaproate (M00432)

Related pathways
Glycolysis / Gluconeogenesis; Citrate cycle (TCA cycle); Pentose phosphate pathway; Mycolic acid biosynthesis; Ubiquinone and other terpenoid-quinone biosynthesis; Arginine biosynthesis; Purine metabolism; Alanine, aspartate and glutamate metabolism; Glycine, serine and threonine metabolism; Monobactam biosynthesis; Cysteine and methionine metabolism; Valine, leucine and isoleucine degradation; Valine, leucine and isoleucine biosynthesis; Lysine biosynthesis; Carbapenem biosynthesis; Histidine metabolism; Tryptophan metabolism; Phenylalanine, tyrosine and tryptophan biosynthesis; Novobiocin biosynthesis; Cyanoamino acid metabolism; Starch and sucrose metabolism; Streptomycin biosynthesis; Glycerolipid metabolism; Glycerophospholipid metabolism; alpha-Linolenic acid metabolism; Glyoxylate and dicarboxylate metabolism; Butanoate metabolism; Riboflavin metabolism; Pantothenate and CoA biosynthesis; Porphyrin metabolism; Terpenoid backbone biosynthesis
